A KEGG organism pathway
Organism: Salmonella enterica subsp. enterica serovar Enteritidis EC20090332 (Prokaryotes > Bacteria > Enterobacteria > Salmonella)
Projected from a reference pathway through KEGG orthologs, so not all of it need apply to this organism.

Reaction sequence 1
1) alpha-D-Glucose => alpha-D-Glucose 6-phosphate. ATP + alpha-D-Glucose <=> ADP + alpha-D-Glucose 6-phosphate (R01786, EC 2.7.1.2). Catalysed by glucokinase: glk (AU39_12105).
2) alpha-D-Glucose 6-phosphate <=> D-Fructose 6-phosphate (R13199, EC 5.3.1.9). Catalysed by glucose-6-phosphate isomerase: pgi (AU39_20670).
3) D-Fructose 6-phosphate => D-Fructose 1,6-bisphosphate. ATP + D-Fructose 6-phosphate <=> ADP + D-Fructose 1,6-bisphosphate (R00756, EC 2.7.1.11). Catalysed by 6-phosphofructokinase 1: AU39_19950; 6-phosphofructokinase 2: AU39_08900.
4) D-Fructose 1,6-bisphosphate <=> Glycerone phosphate + D-Glyceraldehyde 3-phosphate (R01068, EC 4.1.2.13). Catalysed by fructose-bisphosphate aldolase, class II: AU39_14800; fructose-bisphosphate aldolase, class I: AU39_10795.
5) Glycerone phosphate <=> D-Glyceraldehyde 3-phosphate. D-Glyceraldehyde 3-phosphate <=> Glycerone phosphate (R01015, EC 5.3.1.1). Catalysed by triosephosphate isomerase (TIM): AU39_20045.
6) D-Glyceraldehyde 3-phosphate <=> 3-Phospho-D-glyceroyl phosphate. D-Glyceraldehyde 3-phosphate + Orthophosphate + NAD+ <=> 3-Phospho-D-glyceroyl phosphate + NADH + H+ (R01061, EC 1.2.1.12). Catalysed by glyceraldehyde 3-phosphate dehydrogenase (phosphorylating): AU39_09135.
7) 3-Phospho-D-glyceroyl phosphate <=> 3-Phospho-D-glycerate. ATP + 3-Phospho-D-glycerate <=> ADP + 3-Phospho-D-glyceroyl phosphate (R01512, EC 2.7.2.3). Catalysed by phosphoglycerate kinase: AU39_14805.
8) 3-Phospho-D-glycerate <=> 2-Phospho-D-glycerate. 2-Phospho-D-glycerate <=> 3-Phospho-D-glycerate (R01518, EC 5.4.2.11, 5.4.2.12). Catalysed by 2,3-bisphosphoglycerate-dependent phosphoglycerate mutase: gpmA (AU39_03725); 2,3-bisphosphoglycerate-independent phosphoglycerate mutase: AU39_18205; 2,3-bisphosphoglycerate-dependent phosphoglycerate mutase: AU39_22445.
9) 2-Phospho-D-glycerate <=> Phosphoenolpyruvate. 2-Phospho-D-glycerate <=> Phosphoenolpyruvate + H2O (R00658, EC 4.2.1.11). Catalysed by enolase 1/2/3: eno (AU39_14185).
10) Phosphoenolpyruvate => Pyruvate. ATP + Pyruvate <=> ADP + Phosphoenolpyruvate (R00200, EC 2.7.1.40). Catalysed by pyruvate kinase: AU39_05760, AU39_08645.

Reaction sequence 2
1) Oxaloacetate => Phosphoenolpyruvate. ATP + Oxaloacetate <=> ADP + Phosphoenolpyruvate + CO2 (R00341, EC 4.1.1.49). Catalysed by phosphoenolpyruvate carboxykinase (ATP): AU39_17165.
2) Phosphoenolpyruvate <=> 2-Phospho-D-glycerate. Reaction R00658 (eno), as in step 9 of reaction sequence 1.
3) 2-Phospho-D-glycerate <=> 3-Phospho-D-glycerate. Reaction R01518 (gpmA, AU39_18205, AU39_22445), as in step 8 of reaction sequence 1.
4) 3-Phospho-D-glycerate <=> 3-Phospho-D-glyceroyl phosphate. Reaction R01512 (AU39_14805), as in step 7 of reaction sequence 1.
5) 3-Phospho-D-glyceroyl phosphate <=> D-Glyceraldehyde 3-phosphate. Reaction R01061 (AU39_09135), as in step 6 of reaction sequence 1.
6) D-Glyceraldehyde 3-phosphate <=> Glycerone phosphate. Reaction R01015 (AU39_20045), as in step 5 of reaction sequence 1.
7) Glycerone phosphate + D-Glyceraldehyde 3-phosphate <=> D-Fructose 1,6-bisphosphate. Reaction R01068 (AU39_14800, AU39_10795), as in step 4 of reaction sequence 1.
8) D-Fructose 1,6-bisphosphate => D-Fructose 6-phosphate. D-Fructose 1,6-bisphosphate + H2O <=> D-Fructose 6-phosphate + Orthophosphate (R00762, EC 3.1.3.11). Catalysed by fructose-1,6-bisphosphatase II: AU39_20065; fructose-1,6-bisphosphatase I: AU39_21640.

Reaction sequence 3
1) Pyruvate + Thiamin diphosphate => 2-(alpha-Hydroxyethyl)thiamine diphosphate. Pyruvate + Thiamin diphosphate <=> 2-(alpha-Hydroxyethyl)thiamine diphosphate + CO2 (R00014, EC 1.2.4.1). Catalysed by pyruvate dehydrogenase E1 component: aceE (AU39_00770).
2) 2-(alpha-Hydroxyethyl)thiamine diphosphate + Enzyme N6-(lipoyl)lysine <=> [Dihydrolipoyllysine-residue acetyltransferase] S-acetyldihydrolipoyllysine + Thiamin diphosphate (R03270, EC 1.2.4.1). Catalysed by pyruvate dehydrogenase E1 component: aceE.
3) [Dihydrolipoyllysine-residue acetyltransferase] S-acetyldihydrolipoyllysine <=> Acetyl-CoA + Enzyme N6-(dihydrolipoyl)lysine. Acetyl-CoA + Enzyme N6-(dihydrolipoyl)lysine <=> CoA + [Dihydrolipoyllysine-residue acetyltransferase] S-acetyldihydrolipoyllysine (R02569, EC 2.3.1.12). Catalysed by pyruvate dehydrogenase E2 component (dihydrolipoyllysine-residue acetyltransferase): aceF (AU39_00775).
* Alternative to steps 1-3: Pyruvate => Acetyl-CoA. Pyruvate + CoA + NAD+ <=> Acetyl-CoA + CO2 + NADH + H+ (R00209, EC 1.2.1.104). Catalysed by pyruvate dehydrogenase E1 component: aceE; dihydrolipoyl dehydrogenase: AU39_00780; pyruvate dehydrogenase E2 component (dihydrolipoyllysine-residue acetyltransferase): aceF. Alternatively: 2 Reduced ferredoxin + Acetyl-CoA + CO2 + 2 H+ <=> 2 Oxidized ferredoxin + Pyruvate + CoA (R01196, EC 1.2.7.1). Catalysed by pyruvate-ferredoxin/flavodoxin oxidoreductase: AU39_07240. Alternatively: Pyruvate + CoA + Oxidized flavodoxin <=> Acetyl-CoA + CO2 + Reduced flavodoxin (R10866, EC 1.2.8.1). Catalysed by pyruvate-ferredoxin/flavodoxin oxidoreductase: AU39_07240.
4) Enzyme N6-(dihydrolipoyl)lysine <=> Enzyme N6-(lipoyl)lysine. Enzyme N6-(dihydrolipoyl)lysine + NAD+ <=> Enzyme N6-(lipoyl)lysine + NADH + H+ (R07618, EC 1.8.1.4). Catalysed by dihydrolipoyl dehydrogenase: AU39_00780.

Further reactions
* alpha-D-Glucose <=> beta-D-Glucose (R01602, EC 5.1.3.3). Catalysed by aldose 1-epimerase: galM (AU39_03730), AU39_19715.
* beta-D-Glucose => beta-D-Glucose 6-phosphate. ATP + beta-D-Glucose <=> ADP + beta-D-Glucose 6-phosphate (R01600, EC 2.7.1.2). Catalysed by glucokinase: glk.
* alpha-D-Glucose 6-phosphate <=> beta-D-Glucose 6-phosphate (R02739, EC 5.1.3.15, 5.3.1.9). Catalysed by glucose-6-phosphate 1-epimerase: AU39_09145; glucose-6-phosphate isomerase: pgi.
* alpha-D-Glucose 6-phosphate <=> beta-D-Fructose 6-phosphate (R02740, EC 5.3.1.9). Catalysed by glucose-6-phosphate isomerase: pgi.
* Pyruvate <=> Phosphoenolpyruvate. ATP + Pyruvate + H2O <=> AMP + Phosphoenolpyruvate + Orthophosphate (R00199, EC 2.7.9.2). Catalysed by pyruvate, water dikinase: AU39_08785.
* Acetate => Acetyl-CoA. ATP + Acetate + CoA <=> AMP + Diphosphate + Acetyl-CoA (R00235, EC 6.2.1.1). Catalysed by acetyl-CoA synthetase: AU39_20940.
* Acetaldehyde <=> Acetate. Acetaldehyde + NADP+ + H2O <=> Acetate + NADPH + H+ (R00711, EC 1.2.1.-). Catalysed by aldehyde dehydrogenase: AU39_18085.
* Ethanol <=> Acetaldehyde. Ethanol + NADP+ <=> Acetaldehyde + NADPH + H+ (R00746, EC 1.1.1.2). Catalysed by alcohol/geraniol dehydrogenase (NADP+): AU39_21895.
* Ethanol <=> Acetaldehyde. Ethanol + NAD+ <=> Acetaldehyde + NADH + H+ (R00754, EC 1.1.1.1). Catalysed by alcohol dehydrogenase: AU39_19855; S-(hydroxymethyl)glutathione dehydrogenase / alcohol dehydrogenase: AU39_07370; alcohol dehydrogenase: AU39_12395; acetaldehyde dehydrogenase / alcohol dehydrogenase: AU39_06625; alcohol dehydrogenase, propanol-preferring: adhP (AU39_07695).
* D-Glucose 1-phosphate => alpha-D-Glucose. D-Glucose 1-phosphate + H2O <=> alpha-D-Glucose + Orthophosphate (R00947, EC 3.1.3.10). Catalysed by glucose-1-phosphatase: AU39_19745.
* D-Glucose 1-phosphate <=> alpha-D-Glucose 6-phosphate (R00959, EC 5.4.2.2). Catalysed by phosphoglucomutase: AU39_03410.
* D-Glucose => alpha-D-Glucose 6-phosphate. Protein N(pi)-phospho-L-histidine + D-Glucose <=> Protein histidine + alpha-D-Glucose 6-phosphate (R02738, EC 2.7.1.199). Catalysed by sugar PTS system EIIA component: AU39_12260; glucose PTS system EIICB or EIICBA component: AU39_09565.
* Salicin => Salicin 6-phosphate. Protein N(pi)-phospho-L-histidine + Salicin <=> Protein histidine + Salicin 6-phosphate (R04394, EC 2.7.1.-). Catalysed by sugar PTS system EIIA component: AU39_12260.
* Salicin 6-phosphate => beta-D-Glucose 6-phosphate. Salicin 6-phosphate + H2O <=> Salicyl alcohol + beta-D-Glucose 6-phosphate (R05134, EC 3.2.1.86). Catalysed by 6-phospho-beta-glucosidase: AU39_08950; 6-phospho-beta-glucosidase: AU39_14715, AU39_18560.
* Arbutin => Arbutin 6-phosphate. Protein N(pi)-phospho-L-histidine + Arbutin <=> Protein histidine + Arbutin 6-phosphate (R05132, EC 2.7.1.-). Catalysed by sugar PTS system EIIA component: AU39_12260.
* Arbutin 6-phosphate => beta-D-Glucose 6-phosphate. Arbutin 6-phosphate + H2O <=> Hydroquinone + beta-D-Glucose 6-phosphate (R05133, EC 3.2.1.86). Catalysed by 6-phospho-beta-glucosidase: AU39_08950; 6-phospho-beta-glucosidase: AU39_14715, AU39_18560.

The pathway described above: Glycolysis / Gluconeogenesis - Salmonella enterica subsp. enterica serovar Enteritidis EC20090332
KEGG pathway senv00010
Class: Metabolism > Carbohydrate metabolism

Modules complete in this genome
* Glycolysis, core module involving three-carbon compounds (M00002)
* Gluconeogenesis, oxaloacetate => fructose-6P (M00003)
* Glycolysis (Embden-Meyerhof pathway), glucose => pyruvate (M00001)
* Pyruvate oxidation, pyruvate => acetyl-CoA (M00307)
